NP_bin_49_pep (JianfengLiu1/Biohydrogen_GEMs_iMeta): Iron uptake and metabolism
Organism: an organism or community that the file does not name
3 reactions.
The model file names no subsystems; reactions are grouped by the subsystem or pathway that their identifiers have in BiGG, VMH, KEGG or MetaCyc, so a group may be only a fragment of its pathway.

1. Ferripyoverdine complex formation  P putida KT2440 specific
   Iron (Fe3+) + Pyoverdine P putida specific <-> Ferrypyoverdine P putida KT2440 specific  (extracellular space)
   Genes: none (spontaneous)

2. Ferric dicitrate chelation
   2 Citrate + Iron (Fe3+) <-> Fe(III)dicitrate  (cytosol)
   Genes: none (spontaneous)

3. Ferric dicitrate reductase  fmn
   2 Fe(III)dicitrate + Reduced FMN -> 4 Citrate + 2 Fe2+ + FMN C17H19N4O9P + 2 H+  (cytosol)